anaerobic energy metabolism (invertebrates, cytosol) in an organism or community that the file does not name
Subsystem of Clostridium_sp_M62 (aitorres2/Analysis-of-Metabolic-Interactions-in-a-Synthetic-Consortium-Including-Butyrogenic-Gut-Microbes), a genome-scale metabolic model of an organism or community that the file does not name. It holds 16 reactions and 5 genes.

1. ATP:pyruvate 2-O-phosphotransferase, EC 2.7.1.40
   H+ + ADP + Phosphoenolpyruvate → Pyruvate + ATP  (cytosol)
   Genes: contig_13_45896_44553

2. L-Aspartate:2-oxoglutarate aminotransferase, EC 2.6.1.1
   2-Oxoglutarate + L-Aspartate ⇌ L-Glutamate + Oxaloacetate  (cytosol)
   Genes: contig_23_4476_5639 or contig_24_126444_125323 or contig_35_18967_17864

3. L-Phenylalanine:2-oxoglutarate aminotransferase, EC 2.6.1.1, 2.6.1.57, 2.6.1.27
   2-Oxoglutarate + L-Phenylalanine ⇌ L-Glutamate + Phenylpyruvate  (cytosol)
   Genes: contig_23_4476_5639 or contig_24_126444_125323 or contig_35_18967_17864

4. L-Tyrosine:2-oxoglutarate aminotransferase, EC 2.6.1.1
   2-Oxoglutarate + L-Tyrosine ⇌ L-Glutamate + p-hydroxyphenylpyruvate  (cytosol)
   Genes: contig_23_4476_5639 or contig_24_126444_125323 or contig_35_18967_17864

5. L-Cysteine:2-oxoglutarate aminotransferase, EC 2.6.1.1
   2-Oxoglutarate + L-Cysteine ⇌ L-Glutamate + Mercaptopyruvate  (cytosol)
   Genes: contig_23_4476_5639 or contig_24_126444_125323 or contig_35_18967_17864

6. L-Cysteate:2-oxoglutarate aminotransferase, EC 2.6.1.1
   2-Oxoglutarate + L-Cysteate ⇌ L-Glutamate + 3-Sulfopyruvate  (cytosol)
   Genes: contig_23_4476_5639 or contig_24_126444_125323 or contig_35_18967_17864

7. 3-Sulfino-L-alanine:2-oxoglutarate aminotransferase, EC 2.6.1.1
   2-Oxoglutarate + 3-Sulfinoalanine ⇌ L-Glutamate + 3-Sulfinopyruvate  (cytosol)
   Genes: contig_23_4476_5639 or contig_24_126444_125323 or contig_35_18967_17864

8. L-erythro-4-Hydroxyglutamate:2-oxoglutarate aminotransferase, EC 2.6.1.1
   2-Oxoglutarate + (2S,4R)-2-amino-4-hydroxypentanedioate ⇌ L-Glutamate + (2R)-2-hydroxy-4-oxopentanedioate  (cytosol)
   Genes: contig_23_4476_5639 or contig_24_126444_125323 or contig_35_18967_17864

9. alanine racemase, EC 5.1.1.1
   L-Alanine ⇌ D-Alanine  (cytosol)
   Genes: contig_30_78309_77176

10. GTP:pyruvate 2-O-phosphotransferase, EC 2.7.1.40
   H+ + Phosphoenolpyruvate + GDP → Pyruvate + GTP  (cytosol)
   Genes: contig_13_45896_44553

11. CTP:pyruvate 2-O-phosphotransferase, EC 2.7.1.40
   H+ + Phosphoenolpyruvate + CDP → Pyruvate + CTP  (cytosol)
   Genes: contig_13_45896_44553

12. UTP:pyruvate 2-O-phosphotransferase, EC 2.7.1.40
   H+ + UDP + Phosphoenolpyruvate → Pyruvate + UTP  (cytosol)
   Genes: contig_13_45896_44553

13. ITP:pyruvate 2-O-phosphotransferase, EC 2.7.1.40
   H+ + Phosphoenolpyruvate + IDP → Pyruvate + ITP  (cytosol)
   Genes: contig_13_45896_44553

14. dATP:pyruvate 2-O-phosphotransferase, EC 2.7.1.40
   H+ + Phosphoenolpyruvate + dADP → Pyruvate + dATP  (cytosol)
   Genes: contig_13_45896_44553

15. dGTP:pyruvate 2-O-phosphotransferase, EC 2.7.1.40
   H+ + Phosphoenolpyruvate + dGDP → Pyruvate + dGTP  (cytosol)
   Genes: contig_13_45896_44553

16. NTP:pyruvate O2-phosphotransferase, EC 2.7.1.40
   H+ + Phosphoenolpyruvate + NDP → Pyruvate + NTP  (cytosol)
   Genes: contig_13_45896_44553

Genes: contig_13_45896_44553, contig_23_4476_5639, contig_24_126444_125323, contig_35_18967_17864, contig_30_78309_77176